Valine, leucine, and isoleucine metabolism in Salmonella enterica subsp enterica serovar Enteritidis str 653049 13 19
Subsystem of AGORA2 Salmonella enterica subsp enterica serovar Enteritidis str 653049 13 19, a genome-scale metabolic model of Salmonella enterica subsp enterica serovar Enteritidis str 653049 13 19, version 2.01. It holds 34 reactions and 40 genes.

- 2 isobutyryl-CoA(4-) + O2 → 2 2-Methylprop-2-enoyl-CoA + 2 Water in the cytosol. acyl-CoA dehydrogenase (Isobutiryl-CoA) (EC 1.3.8.1), encoded by SEEE1319_RS43830.
- Flavin adenine dinucleotide oxidized + isobutyryl-CoA(4-) ⇌ 2-Methylprop-2-enoyl-CoA + Flavin adenine dinucleotide reduced in the cytosol. 2-Methylpropanoyl-coa[c]:(acceptor) 2,3-oxidoreductase (EC 1.3.8.1, 1.3.8.7, 1.3.99.12), encoded by SEEE1319_RS32540.
- L-leucine ⇌ (3R)-beta-Leucine in the cytosol. (2S)-alpha-Leucine 2,3-aminomutase, encoded by SEEE1319_RS34840.
- (R)-2,3-Dihydroxy-3-methylbutanoate → 3-methyl-2-oxobutanoate + Water in the cytosol. dihydroxy-acid dehydratase (2,3-dihydroxy-3-methylbutanoate) (EC 4.2.1.9), encoded by 984229.3.2479.peg or 984229.3.270.peg.
- 3-Carboxy-3-hydroxy-4-methylpentanoate + Coenzyme A + proton ⇌ 3-methyl-2-oxobutanoate + Acetyl-CoA + Water in the cytosol. 3-methyl-2-oxobutanoate synthase (EC 2.3.3.13, 4.1.3.12), encoded by 984229.3.2897.peg.
- 2-Oxoglutarate + L-valine ⇌ 3-methyl-2-oxobutanoate + L-glutamate in the cytosol. Valine Transaminase (EC 2.6.1.42, 2.6.1.6), encoded by 984229.3.271_18.peg.
- Pyruvate + L-valine ⇌ 3-methyl-2-oxobutanoate + L-alanine in the cytosol. Valine-pyruvate aminotransferase, reversible (EC 2.6.1.66), encoded by 984229.3.2631.peg.
- 2-Oxoglutarate + L-isoleucine ⇌ 3-methyl-2-oxopentanoate + L-glutamate in the cytosol. Isoleucine Transaminase (EC 2.6.1.42), encoded by 984229.3.271_18.peg.
- 3-methyl-2-oxopentanoate + Coenzyme A + Nicotinamide adenine dinucleotide → 2-methylbutanoyl-CoA(4-) + Carbon dioxide + Nicotinamide adenine dinucleotide - reduced in the cytosol. 2-oxoisovalerate dehydrogenase (acylating; 3-methyl-2-oxopentanoate) (EC 1.2.1.25), no gene assigned.
- 2-methylbutanoyl-CoA(4-) + Flavin adenine dinucleotide oxidized ⇌ 2-methylcrotonoyl-CoA(4-) + Flavin adenine dinucleotide reduced in the cytosol. (S)-2-methylbutanoyl-coa[c]:acceptor 2,3-oxidoreductase (EC 1.3.8.1, 1.3.8.7, 1.3.99.12), encoded by SEEE1319_RS32540.
- 2 2-methylbutanoyl-CoA(4-) + O2 → 2 2-methylcrotonoyl-CoA(4-) + 2 Water in the cytosol. (S)-2-methylbutanoyl-CoA:oxygen 2,3-oxidoreductase (EC 1.3.8.1), encoded by SEEE1319_RS43830.
- 2-Oxoglutarate + L-leucine ⇌ 4-methyl-2-oxopentanoate + L-glutamate in the cytosol. Leucine Transaminase (EC 2.6.1.42, 2.6.1.6, 2.6.1.67), encoded by 984229.3.271_18.peg.
- 4-methyl-2-oxopentanoate + Coenzyme A + Nicotinamide adenine dinucleotide ⇌ Carbon dioxide + Isovaleryl-CoA + Nicotinamide adenine dinucleotide - reduced in the cytosol. 2-oxoisovalerate dehydrogenase (acylating; 4-methyl-2-oxopentaoate) (EC 1.2.1.25), no gene assigned.
- 3-hydroxy-2-methylpropanoate + Nicotinamide adenine dinucleotide → 2-methyl-3-oxopropanoate + proton + Nicotinamide adenine dinucleotide - reduced in the cytosol. 3 hydroxyisobutyrate dehydrogenase (EC 1.1.1.31), encoded by SEEE1319_RS25610 or SEEE1319_RS35230.
- D-erythro-3-Methylmalate + Nicotinamide adenine dinucleotide → 2-Oxobutanoate + Carbon dioxide + Nicotinamide adenine dinucleotide - reduced in the cytosol. (2R,3S)-3-methylmalate:NAD+ oxidoreductase, encoded by 984229.3.2898.peg.
- 2-Oxobutanoate + Hydroxy ethyl Thiamin diphosphate ⇌ (S)-2-Aceto-2-hydroxybutanoate + Thiamine diphosphate in the cytosol. (S)-2-Aceto-2-hydroxybutanoate pyruvate-lyase (carboxylating) (EC 2.2.1.6), encoded by 984229.3.272_7.peg or 984229.3.273_6.peg or 984229.3.2762_7.peg or 984229.3.2763_6.peg or 984229.3.2893_7.peg or 984229.3.2894_6.peg or 984229.3.2895_6.peg.
- (S)-2-Aceto-2-hydroxybutanoate ⇌ (R)-3-Hydroxy-3-methyl-2-oxopentanoate in the cytosol. (S)-2-Aceto-2-hydroxybutanoate isomerase (EC 1.1.1.86, 5.4.99.3), encoded by (SEEE1319_RS25955 or WP_000024943.1) or (WP_000024943.1 or SEEE1319_RS25955).
- (R)-2,3-Dihydroxy-3-methylpentanoate + Nicotinamide adenine dinucleotide phosphate ⇌ (R)-3-Hydroxy-3-methyl-2-oxopentanoate + proton + Nicotinamide adenine dinucleotide phosphate - reduced in the cytosol. (R)-2,3-Dihydroxy-3-methylpentanoate:NADP+ oxidoreductase (EC 1.1.1.86), encoded by (SEEE1319_RS25955 or WP_000024943.1) or (SEEE1319_RS25955 or WP_000024943.1).
- (S)-2-Aceto-2-hydroxybutanoate + proton + Nicotinamide adenine dinucleotide phosphate - reduced ⇌ (R)-2,3-Dihydroxy-3-methylpentanoate + Nicotinamide adenine dinucleotide phosphate in the cytosol. ketol-acid reductoisomerase (2-Acetolactate) (EC 1.1.1.86), encoded by 984229.3.265.peg.
- (R)-2,3-Dihydroxy-3-methylpentanoate → 3-methyl-2-oxopentanoate + Water in the cytosol. Dihydroxy-acid dehydratase (2,3-dihydroxy-3-methylpentanoate) (EC 4.2.1.9), encoded by 984229.3.2479.peg or 984229.3.270.peg.
- proton + Pyruvate + Thiamine diphosphate → Carbon dioxide + Hydroxy ethyl Thiamin diphosphate in the cytosol. pyruvatethiamin diphosphate acetaldehydetransferase (EC 2.2.1.6), encoded by SEEE1319_RS35330 or ((SEEE1319_RS37265 or SEEE1319_RS25995) and (WP_001563086.1 or SEEE1319_RS37260 or SEEE1319_RS25990 or SEEE1319_RS37855)) or (WP_000003851.1 or SEEE1319_RS33050) or WP_000168439.1 or SEEE1319_RS35330.
- (S)-2-Acetolactate + Thiamine diphosphate ⇌ Hydroxy ethyl Thiamin diphosphate + Pyruvate in the cytosol. 2-Acetolactate pyruvate-lyase (carboxylating) (EC 2.2.1.6), encoded by 984229.3.272_7.peg or 984229.3.273_6.peg or 984229.3.2762_7.peg or 984229.3.2763_6.peg or 984229.3.2893_7.peg or 984229.3.2894_6.peg or 984229.3.2895_6.peg.
- proton + 2 Pyruvate → (S)-2-Acetolactate + Carbon dioxide in the cytosol. acetolactate synthase (EC 2.2.1.6), encoded by WP_000168439.1.
- (S)-2-Acetolactate ⇌ 2-Oxo-3-hydroxyisovalerate in the cytosol. (S)-2-Acetolactate isomerase (EC 5.4.99.3, 1.1.1.86), encoded by 984229.3.265.peg.
- (R)-2,3-Dihydroxy-3-methylbutanoate + Nicotinamide adenine dinucleotide phosphate ⇌ 2-Oxo-3-hydroxyisovalerate + proton + Nicotinamide adenine dinucleotide phosphate - reduced in the cytosol. ketol-acid reductoisomerase (2,3-dihydroxy-3-methylbutanoate) (EC 1.1.1.86), encoded by 984229.3.265.peg.
- (R)-2,3-Dihydroxy-3-methylbutanoate + Nicotinamide adenine dinucleotide phosphate ⇌ (S)-2-Acetolactate + proton + Nicotinamide adenine dinucleotide phosphate - reduced in the cytosol. ketol-acid reductoisomerase (2,3-dihydroxy-3-methylbutanoate) (EC 1.1.1.86), encoded by 984229.3.265.peg.
- S-Acetyldihydrolipoamide + Thiamine diphosphate → Hydroxy ethyl Thiamin diphosphate + lipoamide in the cytosol. Lipoamide synthase (EC 1.2.4.1), encoded by SEEE1319_RS33050 or WP_000003851.1.
- 3-Carboxy-2-hydroxy-4-methylpentanoate + Nicotinamide adenine dinucleotide ⇌ 3-Carboxy-4-methyl-2-oxopentanoate + proton + Nicotinamide adenine dinucleotide - reduced in the cytosol. 3-isopropylmalate dehydrogenase (EC 1.1.1.85), encoded by 984229.3.2898.peg.
- 3-Carboxy-4-methyl-2-oxopentanoate + proton → 4-methyl-2-oxopentanoate + Carbon dioxide in the cytosol. 2-Oxo-4-methyl-3-carboxypentanoate decarboxylation (EC 1.1.1.85), no gene assigned.
- 3-Carboxy-2-hydroxy-4-methylpentanoate ⇌ 2-Isopropylmaleate + Water in the cytosol. 3-isopropylmalate dehydratase (EC 4.2.1.33), encoded by 984229.3.1471_16.peg or 984229.3.1472_15.peg or 984229.3.2899_15.peg or 984229.3.2900_16.peg.
- 2-Isopropylmaleate + Water ⇌ 3-Carboxy-3-hydroxy-4-methylpentanoate in the cytosol. 2-isopropylmalate hydratase (EC 4.2.1.33), encoded by 984229.3.1471_16.peg or 984229.3.1472_15.peg or 984229.3.2899_15.peg or 984229.3.2900_16.peg.
- 2-methylacetoacetyl-CoA(4-) + Coenzyme A → Acetyl-CoA + Propanoyl-CoA in the cytosol. 2-Methylacetyl-CoA thiolase (EC 2.3.1.16), encoded by SEEE1319_RS35235 or SEEE1319_RS25615 or WP_000438783.1 or WP_001248128.1.
- L-erythro-3-Methylmalyl-CoA ⇌ Water + proton + Mesaconyl-CoA in the cytosol. (2R,3S)-2-methylmalyl-CoA hydro-lyase (2-methylfumaryl-CoA-forming), encoded by SEEE1319_RS35230 or SEEE1319_RS25610.
- Coenzyme A + Nicotinamide adenine dinucleotide + Propanal → proton + Nicotinamide adenine dinucleotide - reduced + Propanoyl-CoA in the cytosol. methylmalonate-semialdehyde dehydrogenase (propanol) (EC 1.2.1.27), encoded by SEEE1319_RS38535.

Genes: SEEE1319_RS25955, WP_000024943.1, SEEE1319_RS32540, 984229.3.2897.peg, 984229.3.272_7.peg, 984229.3.273_6.peg, 984229.3.2762_7.peg, 984229.3.2763_6.peg, 984229.3.2893_7.peg, 984229.3.2894_6.peg, 984229.3.2895_6.peg, WP_000168439.1, SEEE1319_RS35330, SEEE1319_RS37265, SEEE1319_RS25995, WP_001563086.1, SEEE1319_RS37260, SEEE1319_RS25990, SEEE1319_RS37855, WP_000003851.1, SEEE1319_RS33050, SEEE1319_RS43830, 984229.3.265.peg, SEEE1319_RS34840, 984229.3.2479.peg, 984229.3.270.peg, SEEE1319_RS25610, SEEE1319_RS35230, 984229.3.271_18.peg, 984229.3.2898.peg, 984229.3.1471_16.peg, 984229.3.1472_15.peg, 984229.3.2899_15.peg, 984229.3.2900_16.peg, SEEE1319_RS35235, SEEE1319_RS25615, WP_000438783.1, WP_001248128.1, SEEE1319_RS38535, 984229.3.2631.peg